Phenylalanine, tyrosine and tryptophan biosynthesis in an organism or community that the file does not name
Subsystem of SRR9220590.asm1 (Gibbons-Lab/2021_microbiome_course_data), a genome-scale metabolic model of an organism or community that the file does not name. It holds 5 reactions and 4 genes.
The model file names no subsystems; reactions are grouped by the subsystem or pathway that their identifiers have in BiGG, VMH, KEGG or MetaCyc, so a group may be only a fragment of its pathway.

1. Anthranilate synthase 2, EC 4.1.3.27
   Chorismate + Ammonium -> Anthranilate + H2O + H+ + Pyruvate  (cytosol)
   Genes: k141_4_231

2. ARNO
   L-Arogenate + NAD+ -> CO2 + H+ + NADH + L-Tyrosine  (cytosol)
   Genes: k141_42_57

3. L-Arogenate hydro-lyase, EC 4.2.1.51, 4.2.1.91
   L-Arogenate -> CO2 + H2O + L-Phenylalanine  (cytosol)
   Genes: k141_67_141

4. Quinate dehydrogenase  NADP
   NADP+ + Quinate <-> 3-Dehydroquinate + H+ + NADPH  (cytosol)
   Genes: k141_67_129

5. SKDH_1
   3-Dehydroshikimate + H+ + NADH -> NAD+ + Shikimate  (cytosol)
   Genes: k141_67_129

Genes: k141_4_231, k141_42_57, k141_67_141, k141_67_129